SRR9274596.asm1 (Gibbons-Lab/2021_microbiome_course_data): Sterol Biosynthesis
Organism: an organism or community that the file does not name
4 reactions and 1 gene.
The model file names no subsystems; reactions are grouped by the subsystem or pathway that their identifiers have in BiGG, VMH, KEGG or MetaCyc, so a group may be only a fragment of its pathway.

1. Hydroxymethylglutaryl CoA reductase, EC 1.1.1.34
   CoA + R Mevalonate + 2 NADP+ <=> 2 H+ + Hydroxymethylglutaryl CoA + 2 NADPH  (cytosol)

2. Mevalonate kinase  atp, EC 2.7.1.36
   ATP + R Mevalonate => R 5 Phosphomevalonate + ADP + H+  (cytosol)
   Genes: k141_360_48

3. Phosphomevalonate kinase, EC 2.7.4.2
   R 5 Phosphomevalonate + ATP => R 5 Diphosphomevalonate + ADP  (cytosol)

4. Diphosphomevalonate decarboxylase, EC 4.1.1.33
   R 5 Diphosphomevalonate + ATP => ADP + CO2 + Isopentenyl diphosphate + Phosphate  (cytosol)